Cardiolipin Biosynthesis CL(i-13:0/i-20:0/i-17:0/i-21:0) (SMP0059724, PW060668)

Organism: Homo sapiens
Category: Disease

Summary
Cardiolipin (CL) is an important component of the inner mitochondrial membrane where it constitutes about 20% of the total lipid composition. It is essential for the optimal function of numerous enzymes that are involved in mitochondrial energy metabolism. (Wikipedia) Cardiolipin biosynthesis occurs mainly in the mitochondria, but there also exists an alternative synthesis route for CDP-diacylglycerol that takes place in the endoplasmic reticulum. This second route may supplement this pathway. All membrane-localized enzymes are coloured dark green in the image. First, dihydroxyacetone phosphate (or glycerone phosphate) from glycolysis is used by the cytosolic enzyme glycerol-3-phosphate dehydrogenase [NAD(+)] to synthesize sn-glycerol 3-phosphate. Second, the mitochondrial outer membrane enzyme glycerol-3-phosphate acyltransferase esterifies an acyl-group to the sn-1 position of sn-glycerol 3-phosphate to form 1-acyl-sn-glycerol 3-phosphate (lysophosphatidic acid or LPA). Third, the enzyme 1-acyl-sn-glycerol-3-phosphate acyltransferase converts LPA into phosphatidic acid (PA or 1,2-diacyl-sn-glycerol 3-phosphate) by esterifying an acyl-group to the sn-2 position of the glycerol backbone. PA is then transferred to the inner mitochondrial membrane to continue cardiolipin synthesis. Fourth, magnesium-dependent phosphatidate cytidylyltransferase catalyzes the conversion of PA into CDP-diacylglycerol. Fifth, CDP-diacylglycerol--glycerol-3-phosphate 3-phosphatidyltransferase synthesizes phosphatidylglycerophosphate (PGP). Sixth, phosphatidylglycerophosphatase and protein-tyrosine phosphatase dephosphorylates PGP to form phosphatidylglycerol (PG). Last, cardiolipin synthase catalyzes the synthesis of cardiolipin by transferring a phosphatidyl group from a second CDP-diacylglycerol to PG. It requires a divalent metal cation cofactor. Newly synthesized cardiolipins undergo remodeling, a process carried out by the enzyme tafazzin. A mutated tafazzin gene disrupts this post-synthetic remodeling and causes Barth syndrome (BTHS), an X-linked human disease (PMID: 16973164). BTHS patients seem to lack acyl specificity and consequently, many potential cardiolipin species can exist (PMID: 16226238).

Proteins
Phosphatidate cytidylyltransferase 2 (CDS2, O95674); Cardiolipin synthase (CRLS1, Q9UJA2); CDP-diacylglycerol--glycerol-3-phosphate 3-phosphatidyltransferase, mitochondrial (PGS1, Q32NB8); Glycerol-3-phosphate acyltransferase 1, mitochondrial (GPAM, Q9HCL2); Glycerol-3-phosphate dehydrogenase [NAD(+)], cytoplasmic (GPD1, P21695); Phosphatidylglycerophosphatase and protein-tyrosine phosphatase 1 (PTPMT1, Q8WUK0); 1-acyl-sn-glycerol-3-phosphate acyltransferase epsilon (AGPAT5, Q9NUQ2)

Metabolites
CDP-DG(i-13:0/i-20:0); CDP-DG(i-17:0/i-21:0); CL(i-13:0/i-20:0/i-17:0/i-21:0); Coenzyme A; Cytidine monophosphate; Cytidine triphosphate; Dihydroxyacetone phosphate; Glycerol 3-phosphate; Hydrogen Ion; Isoeicosanoyl-CoA; Isotridecanoyl-CoA; LPA(i-13:0/0:0); NAD; NADH; PA(i-13:0/i-20:0); PG(i-13:0/i-20:0); PGP(i-13:0/i-20:0); Phosphate; Pyrophosphate; Water

Reactions and transport
1. NADH + Dihydroxyacetone phosphate + Hydrogen Ion => NAD + Glycerol 3-phosphate; enzyme: Glycerol-3-phosphate dehydrogenase [NAD(+)], cytoplasmic (GPD1)
2. Isotridecanoyl-CoA + Glycerol 3-phosphate => Coenzyme A + LPA(i-13:0/0:0); enzyme: Glycerol-3-phosphate acyltransferase 1, mitochondrial (GPAM)
3. LPA(i-13:0/0:0) + Isoeicosanoyl-CoA => Coenzyme A + PA(i-13:0/i-20:0); enzyme: 1-acyl-sn-glycerol-3-phosphate acyltransferase epsilon (AGPAT5)
4. Cytidine triphosphate + PA(i-13:0/i-20:0) => CDP-DG(i-13:0/i-20:0) + Pyrophosphate; enzyme: Phosphatidate cytidylyltransferase 2 (CDS2); EC 2.7.7.41
5. CDP-DG(i-13:0/i-20:0) + Glycerol 3-phosphate => Cytidine monophosphate + PGP(i-13:0/i-20:0); enzyme: CDP-diacylglycerol--glycerol-3-phosphate 3-phosphatidyltransferase, mitochondrial (PGS1); EC 2.7.8.5
6. Water + PGP(i-13:0/i-20:0) => PG(i-13:0/i-20:0) + Phosphate; enzyme: Phosphatidylglycerophosphatase and protein-tyrosine phosphatase 1 (PTPMT1)
7. PG(i-13:0/i-20:0) + CDP-DG(i-17:0/i-21:0) => Cytidine monophosphate + CL(i-13:0/i-20:0/i-17:0/i-21:0); enzyme: Cardiolipin synthase (CRLS1)

Linked pathways
Glycolysis via Dihydroxyacetone phosphate

References
PMID 16678169, PMID 21173190, PMID 22409430, PMID 18238778, PMID 16460752, PMID 24549054, PMID 7772607, PMID 14702039, PMID 17974005